Pentose phosphate pathway in Fusobacterium nucleatum subsp nucleatum ATCC 25586
Subsystem of AGORA2 Fusobacterium nucleatum subsp nucleatum ATCC 25586, a genome-scale metabolic model of Fusobacterium nucleatum subsp nucleatum ATCC 25586, version 2.01. It holds 9 reactions and 9 genes.

1. Phosphopentomutase, EC 5.4.2.-, 5.4.2.2, 5.4.2.7
   alpha-D-Ribose 1-phosphate <-> alpha-D-Ribose 5-phosphate  (cytosol)
   Genes: g.191.peg.1450
   MetaNetX MNXR103115

2. Phosphoribosylpyrophosphate Synthetase, EC 2.7.6.1
   ATP + alpha-D-Ribose 5-phosphate <-> AMP + H+ + 5-Phospho-alpha-D-ribose 1-diphosphate  (cytosol)
   Genes: g.191.peg.1190
   MetaNetX MNXR103215

3. Ribose-5-Phosphate Isomerase, EC 5.3.1.6
   alpha-D-Ribose 5-phosphate <-> D-ribulose 5-phosphate(2-)  (cytosol)
   Genes: g.191.peg.1567
   MetaNetX MNXR104084

4. Ribulose 5-Phosphate 3-Epimerase, EC 5.1.3.1
   D-ribulose 5-phosphate(2-) <-> D-xylulose 5-phosphate(2-)  (cytosol)
   Genes: ((g.191.peg.637)) or ((g.191.peg.918))
   KEGG R01529; MetaNetX MNXR104083

5. Transketolase, EC 2.2.1.1
   alpha-D-Ribose 5-phosphate + D-xylulose 5-phosphate(2-) <-> Glyceraldehyde 3-phosphate + Sedoheptulose 7-phosphate  (cytosol)
   Genes: 190304.8.874_44.peg or 190304.8.875_43.peg
   MetaNetX MNXR104868

6. Transketolase, EC 2.2.1.1
   D-Erythrose 4-phosphate + D-xylulose 5-phosphate(2-) <-> D-Fructose 6-phosphate + Glyceraldehyde 3-phosphate  (cytosol)
   Genes: 190304.8.874_44.peg or 190304.8.875_43.peg
   KEGG R01830; MetaNetX MNXR104869

7. ATPSedoheptulose 7-phosphate 1-phosphotransferase, EC 2.7.1.11
   ATP + Sedoheptulose 7-phosphate -> ADP + H+ + Sedoheptulose 1,7-bisphosphate  (cytosol)
   Genes: g.191.peg.2038
   MetaNetX MNXR4174

8. Sedoheptulose 1,7-bisphosphate D-glyceraldehyde-3-phosphate-lyase, EC 4.1.2.13
   Sedoheptulose 1,7-bisphosphate <-> Dihydroxyacetone phosphate + D-Erythrose 4-phosphate  (cytosol)
   Genes: g.191.peg.1180
   MetaNetX MNXR2186

9. 2-Deoxy-D-Ribose 1-Phosphate 1, 5-Phosphomutase Ec:5.4.2.7
   2-Deoxy-D-ribose 1-phosphate <-> 2-deoxy-D-ribose 5-phosphate(2-)  (cytosol)
   Genes: g.191.peg.1450
   MetaNetX MNXR4396

Genes: g.191.peg.1180, g.191.peg.2038, g.191.peg.1450, g.191.peg.1190, g.191.peg.637, g.191.peg.918, g.191.peg.1567, 190304.8.874_44.peg, 190304.8.875_43.peg